Carotenoid biosynthesis in an organism or community that the file does not name
Subsystem of S66_minglc_871_04-11-2021 (andreas-wagner-uzh/community-assembly-2022), a genome-scale metabolic model of an organism or community that the file does not name. It holds 3 reactions.
The model file names no subsystems; reactions are grouped by the subsystem or pathway that their identifiers have in BiGG, VMH, KEGG or MetaCyc, so a group may be only a fragment of its pathway.

1. zeaxanthin,NAD(P)H:oxygen oxidoreductase
   NADPH + O2 + H+ + Antheraxanthin => H2O + NADP + Violaxanthin  (cytosol)

2. violaxanthin:ascorbate oxidoreductase
   L-Ascorbate + Violaxanthin => H2O + Dehydroascorbate + Antheraxanthin  (cytosol)

3. antheraxanthin:ascorbate oxidoreductase
   L-Ascorbate + Antheraxanthin => H2O + Dehydroascorbate + Zeaxanthin  (cytosol)